Valine, leucine, and isoleucine metabolism in an organism or community that the file does not name
Subsystem of B_fragilis_HM_709 (behzadk/ParaGEM), a genome-scale metabolic model of an organism or community that the file does not name. It holds 15 reactions and 12 genes.
The model file names no subsystems; reactions are grouped by the subsystem or pathway that their identifiers have in BiGG, VMH, KEGG or MetaCyc, so a group may be only a fragment of its pathway.

1. Acetolactate synthase (ACLS), EC 2.2.1.6
   H+ + 2 Pyruvate => (S)-2-Acetolactate + CO2  (cytosol)
   Genes: EIK40525_1 or (EIK37605_1 and EIK37606_1) or (EIK37606_1 and EIK40484_1)

2. Ketol-acid reductoisomerase (2,3-dihydroxy-3-methylbutanoate) (KARA1), EC 1.1.1.86
   (R)-2,3-Dihydroxy-3-methylbutanoate + Nicotinamide adenine dinucleotide phosphate <=> (S)-2-Acetolactate + H+ + Nicotinamide adenine dinucleotide phosphate - reduced  (cytosol)

3. Dihydroxy-acid dehydratase (2,3-dihydroxy-3-methylbutanoate) (DHAD1), EC 4.2.1.9
   (R)-2,3-Dihydroxy-3-methylbutanoate => 3-Methyl-2-oxobutanoate + H2O  (cytosol)
   Genes: EIK37607_1

4. 2-isopropylmalate synthase (IPPS), EC 2.3.3.13
   3-Methyl-2-oxobutanoate + Acetyl-CoA + H2O => 3-Carboxy-3-hydroxy-4-methylpentanoate + Coenzyme A + H+  (cytosol)
   Genes: EIK36576_1 or EIK36580_1

5. 2-isopropylmalate hydratase (IPPMIb), EC 4.2.1.33
   2-Isopropylmaleate + H2O <=> 3-Carboxy-3-hydroxy-4-methylpentanoate  (cytosol)
   Genes: EIK36579_1 or (EIK36577_1 and EIK36579_1)

6. Valine transaminase (VALTA), EC 2.6.1.6
   2-Oxoglutarate + L-Valine <=> 3-Methyl-2-oxobutanoate + L-Glutamate  (cytosol)
   Genes: EIK36463_1

7. Isoleucine transaminase (ILETA), EC 2.6.1.42
   2-Oxoglutarate + L-Isoleucine <=> (S)-3-Methyl-2-oxopentanoate + L-Glutamate  (cytosol)
   Genes: EIK36463_1

8. Leucine transaminase (LEUTA), EC 2.6.1.67
   2-Oxoglutarate + L-Leucine <=> 4-Methyl-2-oxopentanoate + L-Glutamate  (cytosol)
   Genes: EIK36463_1

9. 3-isopropylmalate dehydrogenase (IPMD), EC 1.1.1.85
   3-Carboxy-2-hydroxy-4-methylpentanoate + Nicotinamide adenine dinucleotide => 3-Carboxy-4-methyl-2-oxopentanoate + H+ + Nicotinamide adenine dinucleotide - reduced  (cytosol)
   Genes: EIK36575_1

10. 2-Oxo-4-methyl-3-carboxypentanoate decarboxylation (OMCDC), EC 1.1.1.85
   3-Carboxy-4-methyl-2-oxopentanoate + H+ => 4-Methyl-2-oxopentanoate + CO2  (cytosol)
   Genes: EIK36575_1 (can also be spontaneous)

11. 3-isopropylmalate dehydratase (IPPMIa), EC 4.2.1.33
   3-Carboxy-2-hydroxy-4-methylpentanoate <=> 2-Isopropylmaleate + H2O  (cytosol)
   Genes: EIK36579_1 or (EIK36577_1 and EIK36579_1)

12. L-threonine deaminase (THRD_L), EC 4.3.1.19
   L-Threonine => 2-Oxobutanoate + Ammonium  (cytosol)
   Genes: EIK39437_1

13. 2-aceto-2-hydroxybutanoate synthase (ACHBS), EC 2.2.1.6
   2-Oxobutanoate + H+ + Pyruvate => (S)-2-Aceto-2-hydroxybutanoate + CO2  (cytosol)
   Genes: (EIK37605_1 and EIK37606_1) or (EIK37606_1 and EIK40484_1)

14. Ketol-acid reductoisomerase (2-Acetolactate) (KARA2), EC 1.1.1.86
   (S)-2-Aceto-2-hydroxybutanoate + H+ + Nicotinamide adenine dinucleotide phosphate - reduced <=> (R)-2,3-Dihydroxy-3-methylpentanoate + Nicotinamide adenine dinucleotide phosphate  (cytosol)

15. Dihydroxy-acid dehydratase (2,3-dihydroxy-3-methylpentanoate) (DHAD2), EC 4.2.1.9
   (R)-2,3-Dihydroxy-3-methylpentanoate => (S)-3-Methyl-2-oxopentanoate + H2O  (cytosol)
   Genes: EIK37607_1